Eubacterium biforme DSM 3989 (cgj-tang/MAMBO_MCMC_run), a genome-scale metabolic model of Holdemanella biformis DSM 3989: subsystems with one or two reactions
The model file names no subsystems; reactions are grouped by the subsystem or pathway that their identifiers have in BiGG, VMH, KEGG or MetaCyc, so a group may be only a fragment of its pathway.

1. D-arabino-3-Hexulose 6-phosphate formaldehyde-lyase, EC 4.1.2.43
   formaldehyde + D-ribulose 5-phosphate(2-) ⇌ D-arabino-6-Phospho-hex-3-ulose  (cytosol)
   Genes: 0000000.0.peg.938
2. 6-phospho-3-hexuloisomerase, EC 5.3.1.27
   D-arabino-6-Phospho-hex-3-ulose ⇌ D-Fructose 6-phosphate  (cytosol)
   Genes: 0000000.0.peg.937
Subsystem: Methane metabolism

1. Salicin 6 phosphate glucohydrolase, EC 3.2.1.86
   H2O + Salicin 6-phosphate → 2-(Hydroxymethyl)phenol + beta-D-glucose 6-phosphate  (cytosol)
   Genes: 0000000.0.peg.1054
Subsystem: Energy Production and Conversion

1. L-arabinitol:NADP oxidoreductase, EC 1.1.1.21
   L-arabinitol + NADP+ ⇌ L-arabinose + H+ + NADPH  (cytosol)
   Genes: 0000000.0.peg.1329
2. L-ribulose-5-phosphate 3-epimerase, EC 5.1.3.22, 5.-.-.-
   L-Ribulose 5-phosphate ⇌ L-Xylulose 5-phosphate  (cytosol)
   Genes: 518637.5.peg.1085
Subsystem: Pentose and glucuronate interconversions

1. 4-Aminobutyraldehyde:nad[c]+ oxidoreductase, EC 1.2.1.3
   4-Aminobutanal + H2O + NADP+ ⇌ 4-Aminobutanoate + 2 H+ + NADPH  (cytosol)
   Genes: 0000000.0.peg.2244
2. 3-Aminopropanoate:2-oxoglutarate aminotransferase, irreversible, EC 2.6.1.19, 2.6.1.55
   L-glutamate(1-) + 3-oxopropanoate → 2-Oxoglutarate + beta-alanine  (cytosol)
Subsystem: beta-Alanine metabolism

1. (S)-2-methylbutanoyl-CoA:oxygen 2,3-oxidoreductase, EC 1.3.8.1
   2 2-methylbutanoyl-CoA(4-) + O2 → 2 2-methylcrotonoyl-CoA(4-) + 2 H2O  (cytosol)
   Genes: 0000000.0.peg.1238
Subsystem: Lipids

1. 4-amino-5-hydroxymethyl-2-methylpyrimidine synthetase
   5-amino-1-(5-phospho-D-ribosyl)imidazole + H2O → 4-Amino-5-hydroxymethyl-2-methylpyrimidine + glycolaldehyde + 0.5 O2 + phosphate  (cytosol)
   Genes: 0000000.0.peg.465
2. Thiamin pyrophosphokinase (EC 2.7.6.2), EC 4.2.3.1
   ATP + Thiamin → AMP + H+ + Thiamine diphosphate  (cytosol)
   Genes: 0000000.0.peg.1084
Subsystem: Thiamine metabolism

1. D-alanine transaminase, EC 2.6.1.21
   2-Oxoglutarate + D-alanine ⇌ D-Glutamate + pyruvate  (cytosol)
   Genes: 0000000.0.peg.2299
Subsystem: Stickland Reaction

1. Allatoin transport in via proton symport
   Allantoin [extracellular] + H+ [extracellular] ⇌ Allantoin [cytosol] + H+ [cytosol]
   Genes: 0000000.0.peg.1602
2. nucleoside-diphosphate kinase (ATP:IDP), EC 2.7.4.6
   ATP + IDP(3-) ⇌ ADP + ITP(3-)  (cytosol)
Subsystem: Purine metabolism

1. 4-hydroxythreonine-4-phosphate dehydrogenase, EC 1.1.1.262
   2-Amino-3-oxo-4-phosphonooxybutyrate + H+ → 3-Amino-2-oxopropyl phosphate + CO2  (cytosol)
Subsystem: Vitamin B6 metabolism

1. L-arginine transport via ABC system, EC 3.6.3.21
   L-argininium(1+) [extracellular] + ATP [cytosol] + H2O [cytosol] → ADP [cytosol] + L-argininium(1+) [cytosol] + H+ [cytosol] + phosphate [cytosol]
2. L-lysine transport via ABC system, EC 3.6.3.21
   ATP [cytosol] + H2O [cytosol] + L-lysinium(1+) [extracellular] → ADP [cytosol] + H+ [cytosol] + L-lysinium(1+) [cytosol] + phosphate [cytosol]
Subsystem: ATP-driven transport

1. ATP synthase (four protons for one ATP), EC 3.6.3.14
   ADP [cytosol] + 4 H+ [extracellular] + phosphate [cytosol] → ATP [cytosol] + H2O [cytosol] + 3 H+ [cytosol]
   Genes: (0000000.0.peg.1689 and 0000000.0.peg.1690 and 0000000.0.peg.1691 and 0000000.0.peg.1692 and 0000000.0.peg.1693 and 0000000.0.peg.1694 and 0000000.0.peg.1695) or (0000000.0.peg.754 and 0000000.0.peg.755 and 0000000.0.peg.756 and 0000000.0.peg.757 and 0000000.0.peg.758 and 0000000.0.peg.759 and 0000000.0.peg.760 and 0000000.0.peg.761)
2. hydrogen:ferredoxin oxidoreductase, EC 1.12.7.2
   Reduced ferredoxin → Oxidized ferredoxin + Hydrogen  (cytosol)
Subsystem: Respiration

1. carbamate hydro-lyase, EC 4.2.1.104
   Carbamate + 2 H+ ⇌ CO2 + Ammonium  (cytosol)
2. carboxylic acid dissociation, EC 4.2.1.1
   CO2 + H2O ⇌ H+ + Bicarbonate  (cytosol)
Subsystem: Nitrogen metabolism

1. cellobiose transport via PEPPyr PTS
   cellobiose [extracellular] + Phosphoenolpyruvate [cytosol] → 6-Phospho-beta-D-glucosyl-(1,4)-D-glucose [cytosol] + pyruvate [cytosol]
   Genes: (0000000.0.peg.1761 and 0000000.0.peg.1762 and 0000000.0.peg.1763 and 0000000.0.peg.1765) or (0000000.0.peg.453 and 0000000.0.peg.454 and 0000000.0.peg.457)
Subsystem: Transport, Inner Membrane

1. dCMP deaminase, EC 3.5.4.12
   dCMP + H2O + H+ ⇌ dUMP + Ammonium  (cytosol)
   Genes: 0000000.0.peg.233
2. Uridine kinase (ITP:Uridine), EC 3.2.1.18
   ITP(3-) + Uridine → H+ + IDP(3-) + UMP  (cytosol)
   Genes: 0000000.0.peg.349
Subsystem: Pyrimidine metabolism

1. GTP cyclohydrolase II, EC 3.5.4.25
   GTP + 3 H2O → 2,5-Diamino-6-hydroxy-4-(5-phosphoribosylamino)-pyrimidine + Formate + 2 H+ + Diphosphate  (cytosol)
   Genes: 0000000.0.peg.2177
2. diaminohydroxyphosphoribosylaminopyrimidine deaminase, EC 3.5.4.26
   2,5-Diamino-6-hydroxy-4-(5-phosphoribosylamino)-pyrimidine + H2O + H+ → 5-Amino-6-(5-phosphoribosylamino)uracil + Ammonium  (cytosol)
   Genes: 0000000.0.peg.2179
Subsystem: Riboflavin metabolism

1. fatty-acid--CoA ligase (tetradecanoate), EC 6.2.1.3
   ATP + CoA + tetradecanoate (n-C14:0) ⇌ AMP + Diphosphate + Tetradecanoyl-CoA (n-C14:0CoA)  (cytosol)
   Genes: 0000000.0.peg.967
Subsystem: Fatty Acid Degradation

1. D-Fructose 1-phosphate D-glyceraldehyde-3-phosphate-lyase, EC 4.1.2.13
   D-Fructose 1-phosphate ⇌ Dihydroxyacetone phosphate + D-Glyceraldehyde  (cytosol)
   Genes: 0000000.0.peg.783
Subsystem: Fructose and mannose metabolism

1. farnesyltranstransferase, EC 2.5.1.29
   Farnesyl diphosphate + Isopentenyl diphosphate → 2-trans,6-trans,10-trans-geranylgeranyl diphosphate(3-) + Diphosphate  (cytosol)
   Genes: 0000000.0.peg.1855
Subsystem: Cholesterol metabolism

1. glycerol-3-phosphate cytidylyltransferase, EC 2.7.7.39
   CTP + Glycerol 3-phosphate + H+ → CDPglycerol + Diphosphate  (cytosol)
   Genes: 0000000.0.peg.1749
2. trans-hexaprenyltranstransferase, EC 2.5.1.30
   all-trans-Hexaprenyl diphosphate + Isopentenyl diphosphate → all-trans-Heptaprenyl diphosphate + Diphosphate  (cytosol)
   Genes: 0000000.0.peg.1855
Subsystem: Teichoic acid biosynthesis

1. phosphoribosylglycinamide synthetase, EC 6.3.4.13
   ATP + Glycine + 5-Phospho-beta-D-ribosylamine → ADP + N1-(5-Phospho-D-ribosyl)glycinamide + H+ + phosphate  (cytosol)
   Genes: 518637.5.peg.1957
2. phosphoribosylglycinamide formyltransferase, irreversible, EC 2.1.2.2
   10-Formyltetrahydrofolate + N1-(5-Phospho-D-ribosyl)glycinamide → N2-Formyl-N1-(5-phospho-D-ribosyl)glycinamide + H+ + 5,6,7,8-Tetrahydrofolate  (cytosol)
   Genes: 518637.5.peg.1660
Subsystem: Purine synthesis

1. Glycogen phosphorylase, EC 2.4.1.1
   Glycogen + H+ + phosphate ⇌ D-Glucose 1-phosphate + glycogen(n-1)  (cytosol)
   Genes: 0000000.0.peg.862
2. maltose-6-phosphate hydrolase, EC 3.2.1.122
   H2O + Maltose 6-phosphate → D-Glucose 6-phosphate + D-glucose  (cytosol)
   Genes: 0000000.0.peg.455
Subsystem: Starch and sucrose metabolism

1. Glycogen synthase ADPGlc, EC 2.4.1.21
   ADP alpha-D-glucoside(2-) + glycogen(n-1) ⇌ ADP + Glycogen  (cytosol)
   Genes: 0000000.0.peg.2035
Subsystem: Glycogen and sucrose metabolism

1. glutamine synthetase (uaagmda), EC 6.3.1.2
   ATP + Ammonium + Undecaprenyl-diphospho-N-acetylmuramoyl-(N-acetylglucosamine)-L-ala-D-glu-meso-2,6-diaminopimeloyl-D-ala-D-ala → ADP + H+ + phosphate + Undecaprenyl-diphospho-N-acetylmuramoyl-(N-acetylglucosamine)-L-alanyl-D-glutaminyl-meso-2,6-diaminopimeloyl-D-alanyl-D-alanine  (cytosol)
   Genes: 0000000.0.peg.1044
Subsystem: Peptidoglycan biosynthesis

1. hydrolysis of glycylphenylalanine, EC 3.4.11.2, 3.4.13
   Glycylphenylalanine + H2O ⇌ Glycine + L-phenylalanine  (cytosol)
   Genes: 0000000.0.peg.164 or 0000000.0.peg.180 or 0000000.0.peg.2148 or 0000000.0.peg.287 or 0000000.0.peg.808
Subsystem: Alternate Carbon and Nitrogen source, Dipeptide Metabolism

1. D-glycero-D-manno-heptose 1,7-bisphosphate phosphatase, EC 3.1.3.82, 3.1.3.83
   D-Glycero-D-manno-heptose 1,7-bisphosphate + H2O → D-Glycero-D-manno-heptose 1-phosphate + phosphate  (cytosol)
   Genes: 0000000.0.peg.120
Subsystem: Lipopolysaccharide Biosynthesis / Recycling

1. 3-hydroxyacyl-CoA dehydrogenase (2-Methylacetoacetyl-CoA), EC 1.1.1.35
   (2S,3S)-3-hydroxy-2-methylbutanoyl-CoA(4-) + NAD+ ⇌ 2-methylacetoacetyl-CoA(4-) + H+ + NADH  (cytosol)
   Genes: 0000000.0.peg.1241
2. 2-Methylacetyl-CoA thiolase, EC 2.3.1.16
   2-methylacetoacetyl-CoA(4-) + CoA → Acetyl-CoA + Propanoyl-CoA  (cytosol)
   Genes: 0000000.0.peg.1236 and 0000000.0.peg.1237
Subsystem: Valine, leucine and isoleucine degradation

1. 3 hydroxyisobutyrate dehydrogenase, EC 1.1.1.31
   3-hydroxy-2-methylpropanoate + NAD+ → 2-methyl-3-oxopropanoate + H+ + NADH  (cytosol)
   Genes: 0000000.0.peg.1241
2. Histidinol-phosphate aminotransferase (EC 2.6.1.9)
   2-Oxoglutarate + L-Histidinol phosphate ⇌ L-glutamate(1-) + 3-(Imidazol-4-yl)-2-oxopropyl phosphate  (cytosol)
   Genes: 518637.5.peg.52
Subsystem: Amino acids and related molecules

1. isocitrate dehydrogenase NAD, EC 1.1.1.41
   Isocitrate + NAD+ ⇌ 2-Oxoglutarate + CO2 + NADH  (cytosol)
   Genes: 518637.5.peg.43
Subsystem: Citrate cycle (TCA cycle)

1. L-arogenate:2-oxoglutarate aminotransferase, EC 2.6.1.57
   L-Arogenate + Oxaloacetate ⇌ L-aspartate(1-) + Prephenate  (cytosol)
   Genes: 518637.5.peg.1474
Subsystem: Phenylalanine metabolism

1. Arogenate dehydrogenase (NAD+), EC 1.3.1.43
   L-Arogenate + NAD+ ⇌ CO2 + NADH + L-tyrosine  (cytosol)
   Genes: 518637.5.peg.672
Subsystem: Tyrosine metabolism

1. malic enzyme (NADP), EC 1.1.1.40
   (S)-malate(2-) + NADP+ → CO2 + NADPH + pyruvate  (cytosol)
   Genes: 0000000.0.peg.17
2. inorganic diphosphatase, EC 3.6.1.1
   H2O + Diphosphate → H+ + 2 phosphate  (cytosol)
   Genes: 0000000.0.peg.16
Subsystem: Anaplerotic Reactions

1. 3-oxopropanoate synthase, EC 4.1.1.-
   acetaldehyde + CO2 → H+ + 3-oxopropanoate  (cytosol)
Subsystem: Chloroalkane and chloroalkene degradation

1. NAD kinase (dTTP), EC 2.7.1.23
   dTTP + NAD+ → dTDP + H+ + NADP+  (cytosol)
   Genes: 0000000.0.peg.1717
Subsystem: Nucleotides and nucleic acids

1. NAPRTase, EC 6.3.4.21
   H+ + Nicotinate + 5-Phospho-alpha-D-ribose 1-diphosphate → Nicotinate D-ribonucleotide + Diphosphate  (cytosol)
   Genes: 0000000.0.peg.918
Subsystem: Nicotinate and nicotinamide metabolism

1. R04987, EC 1.14.13.-
   2-Octaprenylphenol + H+ + NADPH + O2 → 2-Octaprenyl-6-hydroxyphenol + H2O + NADP+  (cytosol)
   Genes: 0000000.0.peg.236
2. 2-succinyl-5-enolpyruvyl-6-hydroxy-3-cyclohexene-1-carboxylic-acid synthase, EC 2.2.1.9
   2-Oxoglutarate + H+ + Isochorismate → 2-Succinyl-5-enolpyruvyl-6-hydroxy-3-cyclohexene-1-carboxylate + CO2  (cytosol)
   Genes: 0000000.0.peg.974
Subsystem: Ubiquinone and other terpenoid-quinone biosynthesis

1. 5-nucleotidase (dTMP), EC 3.1.3.35, 3.1.3.5, 3.1.3.89
   H2O + NMN → phosphate + N-Ribosylnicotinamide  (cytosol)
   Genes: 0000000.0.peg.1267 or 0000000.0.peg.521
Subsystem: Vitamin B2 metabolism

1. Orotidine-5'-phosphate pyrophosphate phosphoribosyltransferase, EC 2.4.2.10
   Orotate + 5-Phospho-alpha-D-ribose 1-diphosphate → Orotidine 5'-phosphate + Diphosphate  (cytosol)
   Genes: 518637.5.peg.1375
2. uridine kinase (dTTP:Uridine), EC 2.7.1.48
   dTTP + Uridine → dTDP + H+ + UMP  (cytosol)
Subsystem: Pyrimidine synthesis

1. Pyruvate,phosphate dikinase., EC 2.7.9.1
   ATP + phosphate + pyruvate → AMP + H+ + Phosphoenolpyruvate + Diphosphate  (cytosol)
   Genes: 0000000.0.peg.1063
Subsystem: Central Metabolism

1. phosphopantothenate-cysteine ligase, EC 3.1.3.4
   D-4'-Phosphopantothenate + ATP + L-cysteine → N-((R)-4-Phosphopantothenoyl)-L-cysteine + AMP + H+ + Diphosphate  (cytosol)
   Genes: 0000000.0.peg.1654
Subsystem: CoA Biosynthesis

1. phosphoserine transaminase, EC 2.6.1.52
   3-phosphonatooxypyruvate(3-) + L-glutamate(1-) → 2-Oxoglutarate + O-Phospho-L-serine  (cytosol)
   Genes: 518637.5.peg.803
2. phosphoserine phosphatase (L-serine), EC 3.1.3.3
   H2O + O-Phospho-L-serine → phosphate + L-serine  (cytosol)
Subsystem: Glycine and Serine Metabolism

1. Phosphopantetheine adenylyltransferase (EC 2.7.7.3)
   ATP + H+ + Pantetheine 4'-phosphate → Dephospho-CoA + Diphosphate  (cytosol)
   Genes: 0000000.0.peg.1595
Subsystem: COA SYNTHESIS

1. sedoheptulose 7-phosphate isomerase (reversible), EC 5.3.1.-
   Sedoheptulose 7-phosphate ⇌ D-Glycero-D-manno-heptose 7-phosphate  (cytosol)
   Genes: 0000000.0.peg.119
2. dTDP-4-dehydrorhamnose reductase, reversible, EC 1.1.1.133
   dTDP-4-dehydro-6-deoxy-L-mannose(2-) + H+ + NADPH ⇌ dTDP-L-rhamnose + NADP+  (cytosol)
   Genes: 0000000.0.peg.107 and 0000000.0.peg.1816
Subsystem: Lipopolysaccharide biosynthesis

1. Selenophosphate synthase, EC 2.7.9.3
   ATP + H2O + Selenide → AMP + phosphate + Selenophosphate  (cytosol)
   Genes: 0000000.0.peg.1514
Subsystem: Selenoamino acid metabolism

1. Acetyl-CoA:acetoacetyl-CoA transferase, alpha subunit (EC 2.8.3.8), EC 2.8.3.-
   Naphthyl-2-methyl-succinic acid + Succinyl-CoA ⇌ Naphthyl-2-methyl-succinyl-CoA + Succinate  (cytosol)
   Genes: 0000000.0.peg.1244
Subsystem: Naphthalene degradation

1. hydrogen peroxide reductase (thioredoxin), EC 1.11.1.7
   Hydrogen peroxide + Reduced thioredoxin → 2 H2O + Oxidized thioredoxin  (cytosol)
   Genes: 0000000.0.peg.1976
Subsystem: Cofactor and Prosthetic Group Metabolism

1. Thioredoxin reductase (EC 1.8.1.9)
   H+ + NADPH + Oxidized thioredoxin ⇌ NADP+ + Reduced thioredoxin  (cytosol)
   Genes: 0000000.0.peg.1953
Subsystem: Sulfur metabolism

1. UDP-N-acetylglucosamine 4-epimerase, EC 5.1.3.7
   UDP-N-acetyl-alpha-D-glucosamine(2-) ⇌ UDP-N-acetyl-D-galactosamine(2-)  (cytosol)
   Genes: 0000000.0.peg.137 or 0000000.0.peg.1821 or 0000000.0.peg.965
Subsystem: Aminosugars metabolism

1. UDP-N-acetylglucosamine 1-carboxyvinyltransferase (EC 2.5.1.7)
   Phosphoenolpyruvate + UDP-N-acetyl-alpha-D-glucosamine(2-) ⇌ phosphate + UDP-N-acetyl-3-O-(1-carboxyvinyl)-D-glucosamine  (cytosol)
   Genes: 0000000.0.peg.781
Subsystem: Aminosugar metabolism

1. P1,P4-Bis(5-nucleosyl)-tetraphosphate nucleotidohydrolase, EC 3.6.1.17
   H2O + P1,P4-Bis(5-uridyl) tetraphosphate; UppppU ⇌ 2 H+ + UMP + UTP  (cytosol)
   Genes: 0000000.0.peg.414
Subsystem: Pyrimidine catabolism